One subsystem of SRR9205972.asm1 (Gibbons-Lab/2021_microbiome_course_data), a genome-scale metabolic model of an organism or community that the file does not name: 3 reactions and 3 genes.
The model file names no subsystems; reactions are grouped by the subsystem or pathway that their identifiers have in BiGG, VMH, KEGG or MetaCyc, so a group may be only a fragment of its pathway.

reaction | equation | compartment | EC | gene rule | PMID
Myo-inositol 1-phosphatase | H2O + 1D-myo-Inositol 1-phosphate → Myo-Inositol + Phosphate | cytosol | - | k141_13_34 | -
UDP-N-acetylglucosamine 1-carboxyvinyltransferase | Phosphoenolpyruvate + UDP-N-acetyl-D-glucosamine → Phosphate + UDP-N-acetyl-3-O-(1-carboxyvinyl)-D-glucosamine | cytosol | - | k141_54_99 | -
UDP-N-acetylglucosamine-N-acetylmuramyl-(pentapeptide)pyrophosphoryl-undecaprenol N-acetylglucosamine transferase | Undecaprenyl-diphospho-N-acetylmuramoyl-L-alanyl-gamma-D-glutamyl-L-lysyl-D-alanyl-D-alanine + UDP-N-acetyl-D-glucosamine ⇌ Undecaprenyl-diphospho-N-acetylmuramoyl-(N-acetylglucosamine)-L-alanyl-gamma-D-glutamyl-L-lysyl-D-alanyl-D-alanine + UDP + H+ | cytosol | - | k141_69_41 | -

Genes: k141_13_34, k141_54_99, k141_69_41

Subsystem: Cell Wall/Membrane/Envelope Metabolism